EMBL GEMs Alistipes obesi: Exchange and demand reactions
Organism: Alistipes obesi
110 reactions.

Boundary reactions, extracellular space, both ways: (S)-Propane-1,2-diol; D-Glucose; H2O; H+; L-alanine-D-glutamate-meso-2,6-diaminoheptanedioate; 4-Aminobenzoate; Chloride; Dextrin; L-Arabinose; 4-Aminobutanoate; Acetaldehyde; Choline; Phosphate; Adenosine; Inosine; Ammonium; 2-Oxoglutarate; L-Asparagine; L-Glutamine; Cys-Gly; Maltose; Amylose (n=300 repeat units, alpha-1,4-glc); N-Acetyl-D-glucosamine(anhydrous)N-Acetylmuramic acid; D Arabinose; Fe3+; L-Aspartate; Potassium; L-Proline; Cellobiose; Butyrate (n-C4:0); Benzoate; Calcium; Choline sulfate; Citrate; Magnesium; Mn2+; Co2+; Zinc; CO2; Cu2+; O2; L-Cystathionine; L-Glutamate; Cytidine; Deoxyadenosine; Deoxyinosine; Decanoate (n-C10:0); Deoxycytidine; Dodecanoate (n-C12:0); Deoxyguanosine; D-Serine; Deoxyuridine; Phosphoethanolamine KDO(2)-lipid (A); D-Galacturonate; Hexadecanoate (n-C16:0); Hexadecenoate (n-C16:1); Octadecanoate (n-C18:0); Octadecenoate (n-C18:1); Tetradecanoate (n-C14:0); Ethanolamine; Fe2+; Fe-enterobactin; Sn-Glycero-3-phosphoethanolamine; D-Galactose; Beta D-Galactose; Galactitol; D-Glucuronate; Beta-1,3/1,4-glucan (Barley, n=6, Glc beta1->3,4 Glc); Beta-1,3/1,4-glucan (Barley, n=4, Glc beta1->3,4 Glc); Glycerol 3-phosphate; D-Glyceraldehyde; Glycolate; Glycogen (n=1500 repeat units) (glc alpha 1,4/6 glc); Glycerol; Guanosine; Hydrogen sulfide; 4-Hydroxyphenylacetate; Indole; Isethionate; KDO(2)-lipid IV(A); Lactose; L-alanine-L-glutamate; Laminaribiose; L-Lyxose; Maltopentaose; Melibiose; D-Mannitol; Nicotinate; NMN; Uridine; Undecaprenyl diphosphate galactose-rhamnose-mannose-abequose-acetyl; Octanoate (n-C8:0); L-Prolinylglycine; Sulfate; Raffinose; Ribitol; Spermidine; Urea; L-Rhamnose; Salmochelin-S4; D-Sorbitol; D-tartrate; Thiamin; Thymidine; Trimethylamine; Trimethylamine N-oxide; Tetradecenoate (n-C14:1); Xanthosine; Xylotriose; Xylobiose.